Cysteine and methionine metabolism in Bartonella vinsonii subsp. berkhoffii str. Winnie
Subsystem of KBase model GCF_000341385.1, a genome-scale metabolic model of Bartonella vinsonii subsp. berkhoffii str. Winnie. It holds 4 reactions and 2 genes.
The model file names no subsystems; reactions are grouped by the subsystem or pathway that their identifiers have in BiGG, VMH, KEGG or MetaCyc, so a group may be only a fragment of its pathway.

reaction | equation | compartment | EC | gene rule | PMID
rxn00141_c0: S-Adenosyl-L-homocysteine hydrolase | H2O + S-Adenosyl-homocysteine <-> Homocysteine + Adenosine | cytosol | 3.3.1.1 | BVWIN_RS00145 | -
rxn00693_c0: 5-Methyltetrahydrofolate:L-homocysteine S-methyltransferase | Homocysteine + 5-Methyltetrahydrofolate -> L-Methionine + Tetrahydrofolate | cytosol | 2.1.1.13 | - | -
rxn00126_c0: ATP:L-methionine S-adenosyltransferase | H2O + ATP + L-Methionine -> Phosphate + PPi + S-Adenosyl-L-methionine + H+ | cytosol | 2.5.1.6 | BVWIN_RS01035 | -
rxn00566_c0: L-Cysteine hydrogen-sulfide-lyase (deaminating; pyruvate-forming) | NH3 + Pyruvate + H+ + H2S -> H2O + L-Cysteine | cytosol | 4.1.99.1, 4.4.1.1, 4.4.1.28 | - | -

Genes: BVWIN_RS01035, BVWIN_RS00145